One subsystem of AGORA 1.03 Gemella morbillorum M424, a genome-scale metabolic model of Gemella morbillorum M424: 4 reactions and 2 genes.

reaction | equation | compartment | EC | gene rule | PMID
5-Hydroxy-L-Tryptophan Decarboxy-Lyase | 5-hydroxy-L-tryptophan + H+ => CO2 + serotonin(1+) | cytosol | 4.1.1.28 | g.2334.peg.1349 | -
5-Hydroxykynurenamine Decarboxy-Lyase | 5-hydroxykynurenine + H+ => 5-Hydroxykynurenamine + CO2 | cytosol | 4.1.1.28 | g.2334.peg.1349 | -
Acetyl Coenzyme A C-Acetyltransferase | 2 Acetyl-CoA <=> Acetoacetyl-CoA + CoA | cytosol | 2.3.1.9 | g.2334.peg.23 or g.2334.peg.23 | -
L-Tryptophan Decarboxy-Lyase | H+ + L-tryptophan => CO2 + tryptaminium | cytosol | 4.1.1.28 | g.2334.peg.1349 | -

Subsystem: Tryptophan metabolism